Oxysterol-binding protein-related protein 2 (gene OSBPL2, UniProt Q9H1P3, HMDBP10974, locus 20q13.3); also called ORP-2, OSBP-related protein 2 (part 5 of 11)

Organism: Homo sapiens

Associated metabolites
PA(20:4(5E,8Z,12Z,14Z)-OH(11R)/P-16:0); PA(20:4(5Z,7E,11Z,14Z)-OH(9)/10:0); PA(20:4(5Z,7E,11Z,14Z)-OH(9)/12:0); PA(20:4(5Z,7E,11Z,14Z)-OH(9)/13:0); PA(20:4(5Z,7E,11Z,14Z)-OH(9)/14:0); PA(20:4(5Z,7E,11Z,14Z)-OH(9)/14:1(9Z)); PA(20:4(5Z,7E,11Z,14Z)-OH(9)/15:0); PA(20:4(5Z,7E,11Z,14Z)-OH(9)/16:0); PA(20:4(5Z,7E,11Z,14Z)-OH(9)/16:1(9Z)); PA(20:4(5Z,7E,11Z,14Z)-OH(9)/17:0); PA(20:4(5Z,7E,11Z,14Z)-OH(9)/18:0); PA(20:4(5Z,7E,11Z,14Z)-OH(9)/18:1(11Z)); PA(20:4(5Z,7E,11Z,14Z)-OH(9)/18:1(9Z)); PA(20:4(5Z,7E,11Z,14Z)-OH(9)/18:2(9Z,11Z)); PA(20:4(5Z,7E,11Z,14Z)-OH(9)/18:2(9Z,12Z)); PA(20:4(5Z,7E,11Z,14Z)-OH(9)/18:3(6Z,9Z,12Z)); PA(20:4(5Z,7E,11Z,14Z)-OH(9)/18:3(9Z,12Z,15Z)); PA(20:4(5Z,7E,11Z,14Z)-OH(9)/18:4(6Z,9Z,12Z,15Z)); PA(20:4(5Z,7E,11Z,14Z)-OH(9)/19:0); PA(20:4(5Z,7E,11Z,14Z)-OH(9)/19:2(10Z,13Z)); PA(20:4(5Z,7E,11Z,14Z)-OH(9)/20:0); PA(20:4(5Z,7E,11Z,14Z)-OH(9)/20:1(11Z)); PA(20:4(5Z,7E,11Z,14Z)-OH(9)/20:2(11Z,14Z)); PA(20:4(5Z,7E,11Z,14Z)-OH(9)/20:3(5Z,8Z,11Z)); PA(20:4(5Z,7E,11Z,14Z)-OH(9)/20:3(8Z,11Z,14Z)); PA(20:4(5Z,7E,11Z,14Z)-OH(9)/20:4(5Z,8Z,11Z,14Z)); PA(20:4(5Z,7E,11Z,14Z)-OH(9)/20:4(8Z,11Z,14Z,17Z)); PA(20:4(5Z,7E,11Z,14Z)-OH(9)/20:5(5Z,8Z,11Z,14Z,17Z)); PA(20:4(5Z,7E,11Z,14Z)-OH(9)/21:0); PA(20:4(5Z,7E,11Z,14Z)-OH(9)/22:0); PA(20:4(5Z,7E,11Z,14Z)-OH(9)/22:1(13Z)); PA(20:4(5Z,7E,11Z,14Z)-OH(9)/22:2(13Z,16Z)); PA(20:4(5Z,7E,11Z,14Z)-OH(9)/22:4(7Z,10Z,13Z,16Z)); PA(20:4(5Z,7E,11Z,14Z)-OH(9)/22:5(4Z,7Z,10Z,13Z,16Z)); PA(20:4(5Z,7E,11Z,14Z)-OH(9)/22:5(7Z,10Z,13Z,16Z,19Z)); PA(20:4(5Z,7E,11Z,14Z)-OH(9)/22:6(4Z,7Z,10Z,13Z,16Z,19Z)); PA(20:4(5Z,7E,11Z,14Z)-OH(9)/24:0); PA(20:4(5Z,7E,11Z,14Z)-OH(9)/24:1(15Z)); PA(20:4(5Z,7E,11Z,14Z)-OH(9)/2:0); PA(20:4(5Z,7E,11Z,14Z)-OH(9)/8:0); PA(20:4(5Z,7E,11Z,14Z)-OH(9)/a-13:0); PA(20:4(5Z,7E,11Z,14Z)-OH(9)/a-15:0); PA(20:4(5Z,7E,11Z,14Z)-OH(9)/a-17:0); PA(20:4(5Z,7E,11Z,14Z)-OH(9)/a-21:0); PA(20:4(5Z,7E,11Z,14Z)-OH(9)/a-25:0); PA(20:4(5Z,7E,11Z,14Z)-OH(9)/i-12:0); PA(20:4(5Z,7E,11Z,14Z)-OH(9)/i-13:0); PA(20:4(5Z,7E,11Z,14Z)-OH(9)/i-14:0); PA(20:4(5Z,7E,11Z,14Z)-OH(9)/i-15:0); PA(20:4(5Z,7E,11Z,14Z)-OH(9)/i-16:0); PA(20:4(5Z,7E,11Z,14Z)-OH(9)/i-17:0); PA(20:4(5Z,7E,11Z,14Z)-OH(9)/i-18:0); PA(20:4(5Z,7E,11Z,14Z)-OH(9)/i-19:0); PA(20:4(5Z,7E,11Z,14Z)-OH(9)/i-20:0); PA(20:4(5Z,7E,11Z,14Z)-OH(9)/i-21:0); PA(20:4(5Z,7E,11Z,14Z)-OH(9)/i-22:0); PA(20:4(5Z,7E,11Z,14Z)-OH(9)/i-24:0); PA(20:4(5Z,7E,11Z,14Z)-OH(9)/P-16:0); PA(20:4(5Z,8Z,10E,14Z)-OH(12S)/10:0); PA(20:4(5Z,8Z,10E,14Z)-OH(12S)/12:0); PA(20:4(5Z,8Z,10E,14Z)-OH(12S)/13:0); PA(20:4(5Z,8Z,10E,14Z)-OH(12S)/14:0); PA(20:4(5Z,8Z,10E,14Z)-OH(12S)/14:1(9Z)); PA(20:4(5Z,8Z,10E,14Z)-OH(12S)/15:0); PA(20:4(5Z,8Z,10E,14Z)-OH(12S)/16:0); PA(20:4(5Z,8Z,10E,14Z)-OH(12S)/16:1(9Z)); PA(20:4(5Z,8Z,10E,14Z)-OH(12S)/17:0); PA(20:4(5Z,8Z,10E,14Z)-OH(12S)/18:0); PA(20:4(5Z,8Z,10E,14Z)-OH(12S)/18:1(11Z)); PA(20:4(5Z,8Z,10E,14Z)-OH(12S)/18:1(9Z)); PA(20:4(5Z,8Z,10E,14Z)-OH(12S)/18:2(9Z,11Z)); PA(20:4(5Z,8Z,10E,14Z)-OH(12S)/18:2(9Z,12Z)); PA(20:4(5Z,8Z,10E,14Z)-OH(12S)/18:3(6Z,9Z,12Z)); PA(20:4(5Z,8Z,10E,14Z)-OH(12S)/18:3(9Z,12Z,15Z)); PA(20:4(5Z,8Z,10E,14Z)-OH(12S)/18:4(6Z,9Z,12Z,15Z)); PA(20:4(5Z,8Z,10E,14Z)-OH(12S)/19:0); PA(20:4(5Z,8Z,10E,14Z)-OH(12S)/19:2(10Z,13Z)); PA(20:4(5Z,8Z,10E,14Z)-OH(12S)/20:0); PA(20:4(5Z,8Z,10E,14Z)-OH(12S)/20:1(11Z)); PA(20:4(5Z,8Z,10E,14Z)-OH(12S)/20:2(11Z,14Z)); PA(20:4(5Z,8Z,10E,14Z)-OH(12S)/20:3(5Z,8Z,11Z)); PA(20:4(5Z,8Z,10E,14Z)-OH(12S)/20:3(8Z,11Z,14Z)); PA(20:4(5Z,8Z,10E,14Z)-OH(12S)/20:4(5Z,8Z,11Z,14Z)); PA(20:4(5Z,8Z,10E,14Z)-OH(12S)/20:4(8Z,11Z,14Z,17Z)); PA(20:4(5Z,8Z,10E,14Z)-OH(12S)/20:5(5Z,8Z,11Z,14Z,17Z)); PA(20:4(5Z,8Z,10E,14Z)-OH(12S)/21:0); PA(20:4(5Z,8Z,10E,14Z)-OH(12S)/22:0); PA(20:4(5Z,8Z,10E,14Z)-OH(12S)/22:1(13Z)); PA(20:4(5Z,8Z,10E,14Z)-OH(12S)/22:2(13Z,16Z)); PA(20:4(5Z,8Z,10E,14Z)-OH(12S)/22:4(7Z,10Z,13Z,16Z)); PA(20:4(5Z,8Z,10E,14Z)-OH(12S)/22:5(4Z,7Z,10Z,13Z,16Z)); PA(20:4(5Z,8Z,10E,14Z)-OH(12S)/22:5(7Z,10Z,13Z,16Z,19Z)); PA(20:4(5Z,8Z,10E,14Z)-OH(12S)/22:6(4Z,7Z,10Z,13Z,16Z,19Z)); PA(20:4(5Z,8Z,10E,14Z)-OH(12S)/24:0); PA(20:4(5Z,8Z,10E,14Z)-OH(12S)/24:1(15Z)); PA(20:4(5Z,8Z,10E,14Z)-OH(12S)/2:0); PA(20:4(5Z,8Z,10E,14Z)-OH(12S)/8:0); PA(20:4(5Z,8Z,10E,14Z)-OH(12S)/a-13:0); PA(20:4(5Z,8Z,10E,14Z)-OH(12S)/a-15:0); PA(20:4(5Z,8Z,10E,14Z)-OH(12S)/a-17:0); PA(20:4(5Z,8Z,10E,14Z)-OH(12S)/a-21:0); PA(20:4(5Z,8Z,10E,14Z)-OH(12S)/a-25:0); PA(20:4(5Z,8Z,10E,14Z)-OH(12S)/i-12:0); PA(20:4(5Z,8Z,10E,14Z)-OH(12S)/i-13:0); PA(20:4(5Z,8Z,10E,14Z)-OH(12S)/i-14:0); PA(20:4(5Z,8Z,10E,14Z)-OH(12S)/i-15:0); PA(20:4(5Z,8Z,10E,14Z)-OH(12S)/i-16:0); PA(20:4(5Z,8Z,10E,14Z)-OH(12S)/i-17:0); PA(20:4(5Z,8Z,10E,14Z)-OH(12S)/i-18:0); PA(20:4(5Z,8Z,10E,14Z)-OH(12S)/i-19:0); PA(20:4(5Z,8Z,10E,14Z)-OH(12S)/i-20:0); PA(20:4(5Z,8Z,10E,14Z)-OH(12S)/i-21:0); PA(20:4(5Z,8Z,10E,14Z)-OH(12S)/i-22:0); PA(20:4(5Z,8Z,10E,14Z)-OH(12S)/i-24:0); PA(20:4(5Z,8Z,10E,14Z)-OH(12S)/P-16:0); PA(20:4(5Z,8Z,11Z,13E)+=O(15)/10:0); PA(20:4(5Z,8Z,11Z,13E)+=O(15)/12:0); PA(20:4(5Z,8Z,11Z,13E)+=O(15)/13:0); PA(20:4(5Z,8Z,11Z,13E)+=O(15)/14:0); PA(20:4(5Z,8Z,11Z,13E)+=O(15)/14:1(9Z)); PA(20:4(5Z,8Z,11Z,13E)+=O(15)/15:0); PA(20:4(5Z,8Z,11Z,13E)+=O(15)/16:0); PA(20:4(5Z,8Z,11Z,13E)+=O(15)/16:1(9Z)); PA(20:4(5Z,8Z,11Z,13E)+=O(15)/17:0); PA(20:4(5Z,8Z,11Z,13E)+=O(15)/18:0); PA(20:4(5Z,8Z,11Z,13E)+=O(15)/18:1(11Z)); PA(20:4(5Z,8Z,11Z,13E)+=O(15)/18:1(9Z)); PA(20:4(5Z,8Z,11Z,13E)+=O(15)/18:2(9Z,11Z)); PA(20:4(5Z,8Z,11Z,13E)+=O(15)/18:2(9Z,12Z)); PA(20:4(5Z,8Z,11Z,13E)+=O(15)/18:3(6Z,9Z,12Z)); PA(20:4(5Z,8Z,11Z,13E)+=O(15)/18:3(9Z,12Z,15Z)); PA(20:4(5Z,8Z,11Z,13E)+=O(15)/18:4(6Z,9Z,12Z,15Z)); PA(20:4(5Z,8Z,11Z,13E)+=O(15)/19:0); PA(20:4(5Z,8Z,11Z,13E)+=O(15)/19:2(10Z,13Z)); PA(20:4(5Z,8Z,11Z,13E)+=O(15)/20:0); PA(20:4(5Z,8Z,11Z,13E)+=O(15)/20:1(11Z)); PA(20:4(5Z,8Z,11Z,13E)+=O(15)/20:2(11Z,14Z)); PA(20:4(5Z,8Z,11Z,13E)+=O(15)/20:3(5Z,8Z,11Z)); PA(20:4(5Z,8Z,11Z,13E)+=O(15)/20:3(8Z,11Z,14Z)); PA(20:4(5Z,8Z,11Z,13E)+=O(15)/20:4(5Z,8Z,11Z,14Z)); PA(20:4(5Z,8Z,11Z,13E)+=O(15)/20:4(8Z,11Z,14Z,17Z)); PA(20:4(5Z,8Z,11Z,13E)+=O(15)/20:5(5Z,8Z,11Z,14Z,17Z)); PA(20:4(5Z,8Z,11Z,13E)+=O(15)/21:0); PA(20:4(5Z,8Z,11Z,13E)+=O(15)/22:0); PA(20:4(5Z,8Z,11Z,13E)+=O(15)/22:1(13Z)); PA(20:4(5Z,8Z,11Z,13E)+=O(15)/22:2(13Z,16Z)); PA(20:4(5Z,8Z,11Z,13E)+=O(15)/22:4(7Z,10Z,13Z,16Z)); PA(20:4(5Z,8Z,11Z,13E)+=O(15)/22:5(4Z,7Z,10Z,13Z,16Z)); PA(20:4(5Z,8Z,11Z,13E)+=O(15)/22:5(7Z,10Z,13Z,16Z,19Z)); PA(20:4(5Z,8Z,11Z,13E)+=O(15)/22:6(4Z,7Z,10Z,13Z,16Z,19Z)); PA(20:4(5Z,8Z,11Z,13E)+=O(15)/24:0); PA(20:4(5Z,8Z,11Z,13E)+=O(15)/24:1(15Z)); PA(20:4(5Z,8Z,11Z,13E)+=O(15)/2:0); PA(20:4(5Z,8Z,11Z,13E)+=O(15)/8:0); PA(20:4(5Z,8Z,11Z,13E)+=O(15)/a-13:0); PA(20:4(5Z,8Z,11Z,13E)+=O(15)/a-15:0); PA(20:4(5Z,8Z,11Z,13E)+=O(15)/a-17:0); PA(20:4(5Z,8Z,11Z,13E)+=O(15)/a-21:0); PA(20:4(5Z,8Z,11Z,13E)+=O(15)/a-25:0); PA(20:4(5Z,8Z,11Z,13E)+=O(15)/i-12:0); PA(20:4(5Z,8Z,11Z,13E)+=O(15)/i-13:0); PA(20:4(5Z,8Z,11Z,13E)+=O(15)/i-14:0); PA(20:4(5Z,8Z,11Z,13E)+=O(15)/i-15:0); PA(20:4(5Z,8Z,11Z,13E)+=O(15)/i-16:0); PA(20:4(5Z,8Z,11Z,13E)+=O(15)/i-17:0); PA(20:4(5Z,8Z,11Z,13E)+=O(15)/i-18:0); PA(20:4(5Z,8Z,11Z,13E)+=O(15)/i-19:0); PA(20:4(5Z,8Z,11Z,13E)+=O(15)/i-20:0); PA(20:4(5Z,8Z,11Z,13E)+=O(15)/i-21:0); PA(20:4(5Z,8Z,11Z,13E)+=O(15)/i-22:0); PA(20:4(5Z,8Z,11Z,13E)+=O(15)/i-24:0); PA(20:4(5Z,8Z,11Z,13E)+=O(15)/P-16:0); PA(20:4(5Z,8Z,11Z,13E)-OH(15S)/10:0); PA(20:4(5Z,8Z,11Z,13E)-OH(15S)/12:0); PA(20:4(5Z,8Z,11Z,13E)-OH(15S)/13:0); PA(20:4(5Z,8Z,11Z,13E)-OH(15S)/14:0); PA(20:4(5Z,8Z,11Z,13E)-OH(15S)/14:1(9Z)); PA(20:4(5Z,8Z,11Z,13E)-OH(15S)/15:0); PA(20:4(5Z,8Z,11Z,13E)-OH(15S)/16:0); PA(20:4(5Z,8Z,11Z,13E)-OH(15S)/16:1(9Z)); PA(20:4(5Z,8Z,11Z,13E)-OH(15S)/17:0); PA(20:4(5Z,8Z,11Z,13E)-OH(15S)/18:0); PA(20:4(5Z,8Z,11Z,13E)-OH(15S)/18:1(11Z)); PA(20:4(5Z,8Z,11Z,13E)-OH(15S)/18:1(9Z)); PA(20:4(5Z,8Z,11Z,13E)-OH(15S)/18:2(9Z,11Z)); PA(20:4(5Z,8Z,11Z,13E)-OH(15S)/18:2(9Z,12Z)); PA(20:4(5Z,8Z,11Z,13E)-OH(15S)/18:3(6Z,9Z,12Z)); PA(20:4(5Z,8Z,11Z,13E)-OH(15S)/18:3(9Z,12Z,15Z)); PA(20:4(5Z,8Z,11Z,13E)-OH(15S)/18:4(6Z,9Z,12Z,15Z)); PA(20:4(5Z,8Z,11Z,13E)-OH(15S)/19:0); PA(20:4(5Z,8Z,11Z,13E)-OH(15S)/19:2(10Z,13Z)); PA(20:4(5Z,8Z,11Z,13E)-OH(15S)/20:0); PA(20:4(5Z,8Z,11Z,13E)-OH(15S)/20:1(11Z)); PA(20:4(5Z,8Z,11Z,13E)-OH(15S)/20:2(11Z,14Z)); PA(20:4(5Z,8Z,11Z,13E)-OH(15S)/20:3(5Z,8Z,11Z)); PA(20:4(5Z,8Z,11Z,13E)-OH(15S)/20:3(8Z,11Z,14Z)); PA(20:4(5Z,8Z,11Z,13E)-OH(15S)/20:4(5Z,8Z,11Z,14Z)); PA(20:4(5Z,8Z,11Z,13E)-OH(15S)/20:4(8Z,11Z,14Z,17Z)); PA(20:4(5Z,8Z,11Z,13E)-OH(15S)/20:5(5Z,8Z,11Z,14Z,17Z)); PA(20:4(5Z,8Z,11Z,13E)-OH(15S)/21:0); PA(20:4(5Z,8Z,11Z,13E)-OH(15S)/22:0); PA(20:4(5Z,8Z,11Z,13E)-OH(15S)/22:1(13Z)); PA(20:4(5Z,8Z,11Z,13E)-OH(15S)/22:2(13Z,16Z)); PA(20:4(5Z,8Z,11Z,13E)-OH(15S)/22:4(7Z,10Z,13Z,16Z)); PA(20:4(5Z,8Z,11Z,13E)-OH(15S)/22:5(4Z,7Z,10Z,13Z,16Z)); PA(20:4(5Z,8Z,11Z,13E)-OH(15S)/22:5(7Z,10Z,13Z,16Z,19Z)); PA(20:4(5Z,8Z,11Z,13E)-OH(15S)/22:6(4Z,7Z,10Z,13Z,16Z,19Z)); PA(20:4(5Z,8Z,11Z,13E)-OH(15S)/24:0); PA(20:4(5Z,8Z,11Z,13E)-OH(15S)/24:1(15Z)); PA(20:4(5Z,8Z,11Z,13E)-OH(15S)/2:0); PA(20:4(5Z,8Z,11Z,13E)-OH(15S)/8:0); PA(20:4(5Z,8Z,11Z,13E)-OH(15S)/a-13:0); PA(20:4(5Z,8Z,11Z,13E)-OH(15S)/a-15:0); PA(20:4(5Z,8Z,11Z,13E)-OH(15S)/a-17:0); PA(20:4(5Z,8Z,11Z,13E)-OH(15S)/a-21:0); PA(20:4(5Z,8Z,11Z,13E)-OH(15S)/a-25:0); PA(20:4(5Z,8Z,11Z,13E)-OH(15S)/i-12:0); PA(20:4(5Z,8Z,11Z,13E)-OH(15S)/i-13:0); PA(20:4(5Z,8Z,11Z,13E)-OH(15S)/i-14:0); PA(20:4(5Z,8Z,11Z,13E)-OH(15S)/i-15:0); PA(20:4(5Z,8Z,11Z,13E)-OH(15S)/i-16:0); PA(20:4(5Z,8Z,11Z,13E)-OH(15S)/i-17:0); PA(20:4(5Z,8Z,11Z,13E)-OH(15S)/i-18:0); PA(20:4(5Z,8Z,11Z,13E)-OH(15S)/i-19:0); PA(20:4(5Z,8Z,11Z,13E)-OH(15S)/i-20:0); PA(20:4(5Z,8Z,11Z,13E)-OH(15S)/i-21:0); PA(20:4(5Z,8Z,11Z,13E)-OH(15S)/i-22:0); PA(20:4(5Z,8Z,11Z,13E)-OH(15S)/i-24:0); PA(20:4(5Z,8Z,11Z,13E)-OH(15S)/P-16:0); PA(20:4(5Z,8Z,11Z,14Z)-OH(16R)/10:0); PA(20:4(5Z,8Z,11Z,14Z)-OH(16R)/12:0); PA(20:4(5Z,8Z,11Z,14Z)-OH(16R)/13:0); PA(20:4(5Z,8Z,11Z,14Z)-OH(16R)/14:0); PA(20:4(5Z,8Z,11Z,14Z)-OH(16R)/14:1(9Z)); PA(20:4(5Z,8Z,11Z,14Z)-OH(16R)/15:0); PA(20:4(5Z,8Z,11Z,14Z)-OH(16R)/16:0); PA(20:4(5Z,8Z,11Z,14Z)-OH(16R)/16:1(9Z)); PA(20:4(5Z,8Z,11Z,14Z)-OH(16R)/17:0); PA(20:4(5Z,8Z,11Z,14Z)-OH(16R)/18:0); PA(20:4(5Z,8Z,11Z,14Z)-OH(16R)/18:1(11Z)); PA(20:4(5Z,8Z,11Z,14Z)-OH(16R)/18:1(9Z)); PA(20:4(5Z,8Z,11Z,14Z)-OH(16R)/18:2(9Z,11Z)); PA(20:4(5Z,8Z,11Z,14Z)-OH(16R)/18:2(9Z,12Z)); PA(20:4(5Z,8Z,11Z,14Z)-OH(16R)/18:3(6Z,9Z,12Z)); PA(20:4(5Z,8Z,11Z,14Z)-OH(16R)/18:3(9Z,12Z,15Z)); PA(20:4(5Z,8Z,11Z,14Z)-OH(16R)/18:4(6Z,9Z,12Z,15Z)); PA(20:4(5Z,8Z,11Z,14Z)-OH(16R)/19:0); PA(20:4(5Z,8Z,11Z,14Z)-OH(16R)/19:2(10Z,13Z)); PA(20:4(5Z,8Z,11Z,14Z)-OH(16R)/20:0); PA(20:4(5Z,8Z,11Z,14Z)-OH(16R)/20:1(11Z)); PA(20:4(5Z,8Z,11Z,14Z)-OH(16R)/20:2(11Z,14Z)); PA(20:4(5Z,8Z,11Z,14Z)-OH(16R)/20:3(5Z,8Z,11Z)); PA(20:4(5Z,8Z,11Z,14Z)-OH(16R)/20:3(8Z,11Z,14Z)); PA(20:4(5Z,8Z,11Z,14Z)-OH(16R)/20:4(5Z,8Z,11Z,14Z)); PA(20:4(5Z,8Z,11Z,14Z)-OH(16R)/20:4(8Z,11Z,14Z,17Z)); PA(20:4(5Z,8Z,11Z,14Z)-OH(16R)/20:5(5Z,8Z,11Z,14Z,17Z)); PA(20:4(5Z,8Z,11Z,14Z)-OH(16R)/21:0); PA(20:4(5Z,8Z,11Z,14Z)-OH(16R)/22:0); PA(20:4(5Z,8Z,11Z,14Z)-OH(16R)/22:1(13Z)); PA(20:4(5Z,8Z,11Z,14Z)-OH(16R)/22:2(13Z,16Z)); PA(20:4(5Z,8Z,11Z,14Z)-OH(16R)/22:4(7Z,10Z,13Z,16Z)); PA(20:4(5Z,8Z,11Z,14Z)-OH(16R)/22:5(4Z,7Z,10Z,13Z,16Z)); PA(20:4(5Z,8Z,11Z,14Z)-OH(16R)/22:5(7Z,10Z,13Z,16Z,19Z)); PA(20:4(5Z,8Z,11Z,14Z)-OH(16R)/22:6(4Z,7Z,10Z,13Z,16Z,19Z)); PA(20:4(5Z,8Z,11Z,14Z)-OH(16R)/24:0); PA(20:4(5Z,8Z,11Z,14Z)-OH(16R)/24:1(15Z)); PA(20:4(5Z,8Z,11Z,14Z)-OH(16R)/2:0); PA(20:4(5Z,8Z,11Z,14Z)-OH(16R)/8:0); PA(20:4(5Z,8Z,11Z,14Z)-OH(16R)/a-13:0); PA(20:4(5Z,8Z,11Z,14Z)-OH(16R)/a-15:0); PA(20:4(5Z,8Z,11Z,14Z)-OH(16R)/a-17:0); PA(20:4(5Z,8Z,11Z,14Z)-OH(16R)/a-21:0); PA(20:4(5Z,8Z,11Z,14Z)-OH(16R)/a-25:0); PA(20:4(5Z,8Z,11Z,14Z)-OH(16R)/i-12:0); PA(20:4(5Z,8Z,11Z,14Z)-OH(16R)/i-13:0); PA(20:4(5Z,8Z,11Z,14Z)-OH(16R)/i-14:0); PA(20:4(5Z,8Z,11Z,14Z)-OH(16R)/i-15:0); PA(20:4(5Z,8Z,11Z,14Z)-OH(16R)/i-16:0); PA(20:4(5Z,8Z,11Z,14Z)-OH(16R)/i-17:0); PA(20:4(5Z,8Z,11Z,14Z)-OH(16R)/i-18:0); PA(20:4(5Z,8Z,11Z,14Z)-OH(16R)/i-19:0); PA(20:4(5Z,8Z,11Z,14Z)-OH(16R)/i-20:0); PA(20:4(5Z,8Z,11Z,14Z)-OH(16R)/i-21:0); PA(20:4(5Z,8Z,11Z,14Z)-OH(16R)/i-22:0); PA(20:4(5Z,8Z,11Z,14Z)-OH(16R)/i-24:0); PA(20:4(5Z,8Z,11Z,14Z)-OH(16R)/P-16:0); PA(20:4(5Z,8Z,11Z,14Z)-OH(17)/10:0); PA(20:4(5Z,8Z,11Z,14Z)-OH(17)/12:0); PA(20:4(5Z,8Z,11Z,14Z)-OH(17)/13:0); PA(20:4(5Z,8Z,11Z,14Z)-OH(17)/14:0); PA(20:4(5Z,8Z,11Z,14Z)-OH(17)/14:1(9Z)); PA(20:4(5Z,8Z,11Z,14Z)-OH(17)/15:0); PA(20:4(5Z,8Z,11Z,14Z)-OH(17)/16:0); PA(20:4(5Z,8Z,11Z,14Z)-OH(17)/16:1(9Z)); PA(20:4(5Z,8Z,11Z,14Z)-OH(17)/17:0); PA(20:4(5Z,8Z,11Z,14Z)-OH(17)/18:0); PA(20:4(5Z,8Z,11Z,14Z)-OH(17)/18:1(11Z)); PA(20:4(5Z,8Z,11Z,14Z)-OH(17)/18:1(9Z)); PA(20:4(5Z,8Z,11Z,14Z)-OH(17)/18:2(9Z,11Z)); PA(20:4(5Z,8Z,11Z,14Z)-OH(17)/18:2(9Z,12Z)); PA(20:4(5Z,8Z,11Z,14Z)-OH(17)/18:3(6Z,9Z,12Z)); PA(20:4(5Z,8Z,11Z,14Z)-OH(17)/18:3(9Z,12Z,15Z)); PA(20:4(5Z,8Z,11Z,14Z)-OH(17)/18:4(6Z,9Z,12Z,15Z)); PA(20:4(5Z,8Z,11Z,14Z)-OH(17)/19:0); PA(20:4(5Z,8Z,11Z,14Z)-OH(17)/19:2(10Z,13Z)); PA(20:4(5Z,8Z,11Z,14Z)-OH(17)/20:0); PA(20:4(5Z,8Z,11Z,14Z)-OH(17)/20:1(11Z)); PA(20:4(5Z,8Z,11Z,14Z)-OH(17)/20:2(11Z,14Z)); PA(20:4(5Z,8Z,11Z,14Z)-OH(17)/20:3(5Z,8Z,11Z)); PA(20:4(5Z,8Z,11Z,14Z)-OH(17)/20:3(8Z,11Z,14Z)); PA(20:4(5Z,8Z,11Z,14Z)-OH(17)/20:4(5Z,8Z,11Z,14Z)); PA(20:4(5Z,8Z,11Z,14Z)-OH(17)/20:4(8Z,11Z,14Z,17Z)); PA(20:4(5Z,8Z,11Z,14Z)-OH(17)/20:5(5Z,8Z,11Z,14Z,17Z)); PA(20:4(5Z,8Z,11Z,14Z)-OH(17)/21:0); PA(20:4(5Z,8Z,11Z,14Z)-OH(17)/22:0); PA(20:4(5Z,8Z,11Z,14Z)-OH(17)/22:1(13Z)); PA(20:4(5Z,8Z,11Z,14Z)-OH(17)/22:2(13Z,16Z)); PA(20:4(5Z,8Z,11Z,14Z)-OH(17)/22:4(7Z,10Z,13Z,16Z)); PA(20:4(5Z,8Z,11Z,14Z)-OH(17)/22:5(4Z,7Z,10Z,13Z,16Z)); PA(20:4(5Z,8Z,11Z,14Z)-OH(17)/22:5(7Z,10Z,13Z,16Z,19Z)); PA(20:4(5Z,8Z,11Z,14Z)-OH(17)/22:6(4Z,7Z,10Z,13Z,16Z,19Z)); PA(20:4(5Z,8Z,11Z,14Z)-OH(17)/24:0); PA(20:4(5Z,8Z,11Z,14Z)-OH(17)/24:1(15Z)); PA(20:4(5Z,8Z,11Z,14Z)-OH(17)/2:0); PA(20:4(5Z,8Z,11Z,14Z)-OH(17)/8:0); PA(20:4(5Z,8Z,11Z,14Z)-OH(17)/a-13:0); PA(20:4(5Z,8Z,11Z,14Z)-OH(17)/a-15:0); PA(20:4(5Z,8Z,11Z,14Z)-OH(17)/a-17:0); PA(20:4(5Z,8Z,11Z,14Z)-OH(17)/a-21:0); PA(20:4(5Z,8Z,11Z,14Z)-OH(17)/a-25:0); PA(20:4(5Z,8Z,11Z,14Z)-OH(17)/i-12:0); PA(20:4(5Z,8Z,11Z,14Z)-OH(17)/i-13:0); PA(20:4(5Z,8Z,11Z,14Z)-OH(17)/i-14:0); PA(20:4(5Z,8Z,11Z,14Z)-OH(17)/i-15:0); PA(20:4(5Z,8Z,11Z,14Z)-OH(17)/i-16:0); PA(20:4(5Z,8Z,11Z,14Z)-OH(17)/i-17:0); PA(20:4(5Z,8Z,11Z,14Z)-OH(17)/i-18:0); PA(20:4(5Z,8Z,11Z,14Z)-OH(17)/i-19:0); PA(20:4(5Z,8Z,11Z,14Z)-OH(17)/i-20:0); PA(20:4(5Z,8Z,11Z,14Z)-OH(17)/i-21:0); PA(20:4(5Z,8Z,11Z,14Z)-OH(17)/i-22:0); PA(20:4(5Z,8Z,11Z,14Z)-OH(17)/i-24:0); PA(20:4(5Z,8Z,11Z,14Z)-OH(17)/P-16:0); PA(20:4(5Z,8Z,11Z,14Z)-OH(18R)/10:0); PA(20:4(5Z,8Z,11Z,14Z)-OH(18R)/12:0); PA(20:4(5Z,8Z,11Z,14Z)-OH(18R)/13:0); PA(20:4(5Z,8Z,11Z,14Z)-OH(18R)/14:0); PA(20:4(5Z,8Z,11Z,14Z)-OH(18R)/14:1(9Z)); PA(20:4(5Z,8Z,11Z,14Z)-OH(18R)/15:0); PA(20:4(5Z,8Z,11Z,14Z)-OH(18R)/16:0); PA(20:4(5Z,8Z,11Z,14Z)-OH(18R)/16:1(9Z)); PA(20:4(5Z,8Z,11Z,14Z)-OH(18R)/17:0); PA(20:4(5Z,8Z,11Z,14Z)-OH(18R)/18:0); PA(20:4(5Z,8Z,11Z,14Z)-OH(18R)/18:1(11Z)); PA(20:4(5Z,8Z,11Z,14Z)-OH(18R)/18:1(9Z)); PA(20:4(5Z,8Z,11Z,14Z)-OH(18R)/18:2(9Z,11Z)); PA(20:4(5Z,8Z,11Z,14Z)-OH(18R)/18:2(9Z,12Z)); PA(20:4(5Z,8Z,11Z,14Z)-OH(18R)/18:3(6Z,9Z,12Z)); PA(20:4(5Z,8Z,11Z,14Z)-OH(18R)/18:3(9Z,12Z,15Z)); PA(20:4(5Z,8Z,11Z,14Z)-OH(18R)/18:4(6Z,9Z,12Z,15Z)); PA(20:4(5Z,8Z,11Z,14Z)-OH(18R)/19:0); PA(20:4(5Z,8Z,11Z,14Z)-OH(18R)/19:2(10Z,13Z)); PA(20:4(5Z,8Z,11Z,14Z)-OH(18R)/20:0); PA(20:4(5Z,8Z,11Z,14Z)-OH(18R)/20:1(11Z)); PA(20:4(5Z,8Z,11Z,14Z)-OH(18R)/20:2(11Z,14Z)); PA(20:4(5Z,8Z,11Z,14Z)-OH(18R)/20:3(5Z,8Z,11Z)); PA(20:4(5Z,8Z,11Z,14Z)-OH(18R)/20:3(8Z,11Z,14Z)); PA(20:4(5Z,8Z,11Z,14Z)-OH(18R)/20:4(5Z,8Z,11Z,14Z)); PA(20:4(5Z,8Z,11Z,14Z)-OH(18R)/20:4(8Z,11Z,14Z,17Z)); PA(20:4(5Z,8Z,11Z,14Z)-OH(18R)/20:5(5Z,8Z,11Z,14Z,17Z)); PA(20:4(5Z,8Z,11Z,14Z)-OH(18R)/21:0); PA(20:4(5Z,8Z,11Z,14Z)-OH(18R)/22:0); PA(20:4(5Z,8Z,11Z,14Z)-OH(18R)/22:1(13Z)); PA(20:4(5Z,8Z,11Z,14Z)-OH(18R)/22:2(13Z,16Z)); PA(20:4(5Z,8Z,11Z,14Z)-OH(18R)/22:4(7Z,10Z,13Z,16Z)); PA(20:4(5Z,8Z,11Z,14Z)-OH(18R)/22:5(4Z,7Z,10Z,13Z,16Z)); PA(20:4(5Z,8Z,11Z,14Z)-OH(18R)/22:5(7Z,10Z,13Z,16Z,19Z)); PA(20:4(5Z,8Z,11Z,14Z)-OH(18R)/22:6(4Z,7Z,10Z,13Z,16Z,19Z)); PA(20:4(5Z,8Z,11Z,14Z)-OH(18R)/24:0); PA(20:4(5Z,8Z,11Z,14Z)-OH(18R)/24:1(15Z)); PA(20:4(5Z,8Z,11Z,14Z)-OH(18R)/2:0); PA(20:4(5Z,8Z,11Z,14Z)-OH(18R)/8:0); PA(20:4(5Z,8Z,11Z,14Z)-OH(18R)/a-13:0); PA(20:4(5Z,8Z,11Z,14Z)-OH(18R)/a-15:0); PA(20:4(5Z,8Z,11Z,14Z)-OH(18R)/a-17:0); PA(20:4(5Z,8Z,11Z,14Z)-OH(18R)/a-21:0); PA(20:4(5Z,8Z,11Z,14Z)-OH(18R)/a-25:0); PA(20:4(5Z,8Z,11Z,14Z)-OH(18R)/i-12:0); PA(20:4(5Z,8Z,11Z,14Z)-OH(18R)/i-13:0); PA(20:4(5Z,8Z,11Z,14Z)-OH(18R)/i-14:0); PA(20:4(5Z,8Z,11Z,14Z)-OH(18R)/i-15:0); PA(20:4(5Z,8Z,11Z,14Z)-OH(18R)/i-16:0); PA(20:4(5Z,8Z,11Z,14Z)-OH(18R)/i-17:0); PA(20:4(5Z,8Z,11Z,14Z)-OH(18R)/i-18:0); PA(20:4(5Z,8Z,11Z,14Z)-OH(18R)/i-19:0); PA(20:4(5Z,8Z,11Z,14Z)-OH(18R)/i-20:0); PA(20:4(5Z,8Z,11Z,14Z)-OH(18R)/i-21:0); PA(20:4(5Z,8Z,11Z,14Z)-OH(18R)/i-22:0); PA(20:4(5Z,8Z,11Z,14Z)-OH(18R)/i-24:0); PA(20:4(5Z,8Z,11Z,14Z)-OH(18R)/P-16:0); PA(20:4(5Z,8Z,11Z,14Z)-OH(19S)/10:0); PA(20:4(5Z,8Z,11Z,14Z)-OH(19S)/12:0); PA(20:4(5Z,8Z,11Z,14Z)-OH(19S)/13:0); PA(20:4(5Z,8Z,11Z,14Z)-OH(19S)/14:0); PA(20:4(5Z,8Z,11Z,14Z)-OH(19S)/14:1(9Z)); PA(20:4(5Z,8Z,11Z,14Z)-OH(19S)/15:0); PA(20:4(5Z,8Z,11Z,14Z)-OH(19S)/16:0); PA(20:4(5Z,8Z,11Z,14Z)-OH(19S)/16:1(9Z)); PA(20:4(5Z,8Z,11Z,14Z)-OH(19S)/17:0); PA(20:4(5Z,8Z,11Z,14Z)-OH(19S)/18:0); PA(20:4(5Z,8Z,11Z,14Z)-OH(19S)/18:1(11Z)); PA(20:4(5Z,8Z,11Z,14Z)-OH(19S)/18:1(9Z)); PA(20:4(5Z,8Z,11Z,14Z)-OH(19S)/18:2(9Z,11Z)); PA(20:4(5Z,8Z,11Z,14Z)-OH(19S)/18:2(9Z,12Z)); PA(20:4(5Z,8Z,11Z,14Z)-OH(19S)/18:3(6Z,9Z,12Z)); PA(20:4(5Z,8Z,11Z,14Z)-OH(19S)/18:3(9Z,12Z,15Z)); PA(20:4(5Z,8Z,11Z,14Z)-OH(19S)/18:4(6Z,9Z,12Z,15Z)); PA(20:4(5Z,8Z,11Z,14Z)-OH(19S)/19:0); PA(20:4(5Z,8Z,11Z,14Z)-OH(19S)/19:2(10Z,13Z)); PA(20:4(5Z,8Z,11Z,14Z)-OH(19S)/20:0); PA(20:4(5Z,8Z,11Z,14Z)-OH(19S)/20:1(11Z)); PA(20:4(5Z,8Z,11Z,14Z)-OH(19S)/20:2(11Z,14Z)); PA(20:4(5Z,8Z,11Z,14Z)-OH(19S)/20:3(5Z,8Z,11Z)); PA(20:4(5Z,8Z,11Z,14Z)-OH(19S)/20:3(8Z,11Z,14Z)); PA(20:4(5Z,8Z,11Z,14Z)-OH(19S)/20:4(5Z,8Z,11Z,14Z)); PA(20:4(5Z,8Z,11Z,14Z)-OH(19S)/20:4(8Z,11Z,14Z,17Z)); PA(20:4(5Z,8Z,11Z,14Z)-OH(19S)/20:5(5Z,8Z,11Z,14Z,17Z)); PA(20:4(5Z,8Z,11Z,14Z)-OH(19S)/21:0); PA(20:4(5Z,8Z,11Z,14Z)-OH(19S)/22:0); PA(20:4(5Z,8Z,11Z,14Z)-OH(19S)/22:1(13Z)); PA(20:4(5Z,8Z,11Z,14Z)-OH(19S)/22:2(13Z,16Z)); PA(20:4(5Z,8Z,11Z,14Z)-OH(19S)/22:4(7Z,10Z,13Z,16Z)); PA(20:4(5Z,8Z,11Z,14Z)-OH(19S)/22:5(4Z,7Z,10Z,13Z,16Z)); PA(20:4(5Z,8Z,11Z,14Z)-OH(19S)/22:5(7Z,10Z,13Z,16Z,19Z)); PA(20:4(5Z,8Z,11Z,14Z)-OH(19S)/22:6(4Z,7Z,10Z,13Z,16Z,19Z)); PA(20:4(5Z,8Z,11Z,14Z)-OH(19S)/24:0); PA(20:4(5Z,8Z,11Z,14Z)-OH(19S)/24:1(15Z)); PA(20:4(5Z,8Z,11Z,14Z)-OH(19S)/2:0); PA(20:4(5Z,8Z,11Z,14Z)-OH(19S)/8:0); PA(20:4(5Z,8Z,11Z,14Z)-OH(19S)/a-13:0); PA(20:4(5Z,8Z,11Z,14Z)-OH(19S)/a-15:0); PA(20:4(5Z,8Z,11Z,14Z)-OH(19S)/a-17:0); PA(20:4(5Z,8Z,11Z,14Z)-OH(19S)/a-21:0); PA(20:4(5Z,8Z,11Z,14Z)-OH(19S)/a-25:0); PA(20:4(5Z,8Z,11Z,14Z)-OH(19S)/i-12:0); PA(20:4(5Z,8Z,11Z,14Z)-OH(19S)/i-13:0); PA(20:4(5Z,8Z,11Z,14Z)-OH(19S)/i-14:0); PA(20:4(5Z,8Z,11Z,14Z)-OH(19S)/i-15:0); PA(20:4(5Z,8Z,11Z,14Z)-OH(19S)/i-16:0); PA(20:4(5Z,8Z,11Z,14Z)-OH(19S)/i-17:0); PA(20:4(5Z,8Z,11Z,14Z)-OH(19S)/i-18:0); PA(20:4(5Z,8Z,11Z,14Z)-OH(19S)/i-19:0); PA(20:4(5Z,8Z,11Z,14Z)-OH(19S)/i-20:0); PA(20:4(5Z,8Z,11Z,14Z)-OH(19S)/i-21:0); PA(20:4(5Z,8Z,11Z,14Z)-OH(19S)/i-22:0); PA(20:4(5Z,8Z,11Z,14Z)-OH(19S)/i-24:0); PA(20:4(5Z,8Z,11Z,14Z)-OH(19S)/P-16:0); PA(20:4(5Z,8Z,11Z,14Z)-OH(20)/10:0); PA(20:4(5Z,8Z,11Z,14Z)-OH(20)/12:0); PA(20:4(5Z,8Z,11Z,14Z)-OH(20)/13:0); PA(20:4(5Z,8Z,11Z,14Z)-OH(20)/14:0); PA(20:4(5Z,8Z,11Z,14Z)-OH(20)/14:1(9Z)); PA(20:4(5Z,8Z,11Z,14Z)-OH(20)/15:0); PA(20:4(5Z,8Z,11Z,14Z)-OH(20)/16:0); PA(20:4(5Z,8Z,11Z,14Z)-OH(20)/16:1(9Z)); PA(20:4(5Z,8Z,11Z,14Z)-OH(20)/17:0); PA(20:4(5Z,8Z,11Z,14Z)-OH(20)/18:0); PA(20:4(5Z,8Z,11Z,14Z)-OH(20)/18:1(11Z)); PA(20:4(5Z,8Z,11Z,14Z)-OH(20)/18:1(9Z)); PA(20:4(5Z,8Z,11Z,14Z)-OH(20)/18:2(9Z,11Z)); PA(20:4(5Z,8Z,11Z,14Z)-OH(20)/18:2(9Z,12Z)); PA(20:4(5Z,8Z,11Z,14Z)-OH(20)/18:3(6Z,9Z,12Z)); PA(20:4(5Z,8Z,11Z,14Z)-OH(20)/18:3(9Z,12Z,15Z)); PA(20:4(5Z,8Z,11Z,14Z)-OH(20)/18:4(6Z,9Z,12Z,15Z)); PA(20:4(5Z,8Z,11Z,14Z)-OH(20)/19:0); PA(20:4(5Z,8Z,11Z,14Z)-OH(20)/19:2(10Z,13Z)); PA(20:4(5Z,8Z,11Z,14Z)-OH(20)/20:0); PA(20:4(5Z,8Z,11Z,14Z)-OH(20)/20:1(11Z)); PA(20:4(5Z,8Z,11Z,14Z)-OH(20)/20:2(11Z,14Z)); PA(20:4(5Z,8Z,11Z,14Z)-OH(20)/20:3(5Z,8Z,11Z)); PA(20:4(5Z,8Z,11Z,14Z)-OH(20)/20:3(8Z,11Z,14Z)); PA(20:4(5Z,8Z,11Z,14Z)-OH(20)/20:4(5Z,8Z,11Z,14Z)); PA(20:4(5Z,8Z,11Z,14Z)-OH(20)/20:4(8Z,11Z,14Z,17Z)); PA(20:4(5Z,8Z,11Z,14Z)-OH(20)/20:5(5Z,8Z,11Z,14Z,17Z)); PA(20:4(5Z,8Z,11Z,14Z)-OH(20)/21:0); PA(20:4(5Z,8Z,11Z,14Z)-OH(20)/22:0); PA(20:4(5Z,8Z,11Z,14Z)-OH(20)/22:1(13Z)); PA(20:4(5Z,8Z,11Z,14Z)-OH(20)/22:2(13Z,16Z)); PA(20:4(5Z,8Z,11Z,14Z)-OH(20)/22:4(7Z,10Z,13Z,16Z)); PA(20:4(5Z,8Z,11Z,14Z)-OH(20)/22:5(4Z,7Z,10Z,13Z,16Z)); PA(20:4(5Z,8Z,11Z,14Z)-OH(20)/22:5(7Z,10Z,13Z,16Z,19Z)); PA(20:4(5Z,8Z,11Z,14Z)-OH(20)/22:6(4Z,7Z,10Z,13Z,16Z,19Z)); PA(20:4(5Z,8Z,11Z,14Z)-OH(20)/24:0); PA(20:4(5Z,8Z,11Z,14Z)-OH(20)/24:1(15Z)); PA(20:4(5Z,8Z,11Z,14Z)-OH(20)/2:0); PA(20:4(5Z,8Z,11Z,14Z)-OH(20)/8:0); PA(20:4(5Z,8Z,11Z,14Z)-OH(20)/a-13:0); PA(20:4(5Z,8Z,11Z,14Z)-OH(20)/a-15:0); PA(20:4(5Z,8Z,11Z,14Z)-OH(20)/a-17:0); PA(20:4(5Z,8Z,11Z,14Z)-OH(20)/a-21:0); PA(20:4(5Z,8Z,11Z,14Z)-OH(20)/a-25:0); PA(20:4(5Z,8Z,11Z,14Z)-OH(20)/i-12:0); PA(20:4(5Z,8Z,11Z,14Z)-OH(20)/i-13:0); PA(20:4(5Z,8Z,11Z,14Z)-OH(20)/i-14:0); PA(20:4(5Z,8Z,11Z,14Z)-OH(20)/i-15:0); PA(20:4(5Z,8Z,11Z,14Z)-OH(20)/i-16:0); PA(20:4(5Z,8Z,11Z,14Z)-OH(20)/i-17:0); PA(20:4(5Z,8Z,11Z,14Z)-OH(20)/i-18:0); PA(20:4(5Z,8Z,11Z,14Z)-OH(20)/i-19:0); PA(20:4(5Z,8Z,11Z,14Z)-OH(20)/i-20:0); PA(20:4(5Z,8Z,11Z,14Z)-OH(20)/i-21:0); PA(20:4(5Z,8Z,11Z,14Z)-OH(20)/i-22:0); PA(20:4(5Z,8Z,11Z,14Z)-OH(20)/i-24:0); PA(20:4(5Z,8Z,11Z,14Z)-OH(20)/P-16:0); PA(20:4(5Z,8Z,11Z,14Z)/14:0); PA(20:4(5Z,8Z,11Z,14Z)/14:1(9Z)); PA(20:4(5Z,8Z,11Z,14Z)/15:0); PA(20:4(5Z,8Z,11Z,14Z)/16:0); PA(20:4(5Z,8Z,11Z,14Z)/16:1(9Z)); PA(20:4(5Z,8Z,11Z,14Z)/18:0); PA(20:4(5Z,8Z,11Z,14Z)/18:1(11Z)); PA(20:4(5Z,8Z,11Z,14Z)/18:1(12Z)-2OH(9,10)); PA(20:4(5Z,8Z,11Z,14Z)/18:1(12Z)-O(9S,10R)); PA(20:4(5Z,8Z,11Z,14Z)/18:1(9Z)); PA(20:4(5Z,8Z,11Z,14Z)/18:1(9Z)-O(12,13)); PA(20:4(5Z,8Z,11Z,14Z)/18:2(10E,12Z)+=O(9)); PA(20:4(5Z,8Z,11Z,14Z)/18:2(9Z,11E)+=O(13)); PA(20:4(5Z,8Z,11Z,14Z)/18:2(9Z,12Z)); PA(20:4(5Z,8Z,11Z,14Z)/18:3(10,12,15)-OH(9)); PA(20:4(5Z,8Z,11Z,14Z)/18:3(6Z,9Z,12Z)); PA(20:4(5Z,8Z,11Z,14Z)/18:3(9,11,15)-OH(13)); PA(20:4(5Z,8Z,11Z,14Z)/18:3(9Z,12Z,15Z)); PA(20:4(5Z,8Z,11Z,14Z)/18:4(6Z,9Z,12Z,15Z)); PA(20:4(5Z,8Z,11Z,14Z)/20:0); PA(20:4(5Z,8Z,11Z,14Z)/20:1(11Z)); PA(20:4(5Z,8Z,11Z,14Z)/20:2(11Z,14Z)); PA(20:4(5Z,8Z,11Z,14Z)/20:3(5Z,11Z,14Z)-O(8,9)); PA(20:4(5Z,8Z,11Z,14Z)/20:3(5Z,8Z,11Z)); PA(20:4(5Z,8Z,11Z,14Z)/20:3(5Z,8Z,11Z)-O(14R,15S)); PA(20:4(5Z,8Z,11Z,14Z)/20:3(5Z,8Z,14Z)-O(11S,12R)); PA(20:4(5Z,8Z,11Z,14Z)/20:3(6,8,11)-OH(5)); PA(20:4(5Z,8Z,11Z,14Z)/20:3(8Z,11Z,14Z)); PA(20:4(5Z,8Z,11Z,14Z)/20:3(8Z,11Z,14Z)-2OH(5,6)); PA(20:4(5Z,8Z,11Z,14Z)/20:3(8Z,11Z,14Z)-O(5,6)); PA(20:4(5Z,8Z,11Z,14Z)/20:4(5E,8Z,12Z,14Z)-OH(11R)); PA(20:4(5Z,8Z,11Z,14Z)/20:4(5Z,7E,11Z,14Z)-OH(9)); PA(20:4(5Z,8Z,11Z,14Z)/20:4(5Z,8Z,10E,14Z)-OH(12S)); PA(20:4(5Z,8Z,11Z,14Z)/20:4(5Z,8Z,11Z,13E)+=O(15)); PA(20:4(5Z,8Z,11Z,14Z)/20:4(5Z,8Z,11Z,13E)-OH(15S)); PA(20:4(5Z,8Z,11Z,14Z)/20:4(5Z,8Z,11Z,14Z)); PA(20:4(5Z,8Z,11Z,14Z)/20:4(5Z,8Z,11Z,14Z)-OH(16R)); PA(20:4(5Z,8Z,11Z,14Z)/20:4(5Z,8Z,11Z,14Z)-OH(17)); PA(20:4(5Z,8Z,11Z,14Z)/20:4(5Z,8Z,11Z,14Z)-OH(18R)); PA(20:4(5Z,8Z,11Z,14Z)/20:4(5Z,8Z,11Z,14Z)-OH(19S)); PA(20:4(5Z,8Z,11Z,14Z)/20:4(5Z,8Z,11Z,14Z)-OH(20)); PA(20:4(5Z,8Z,11Z,14Z)/20:4(6E,8Z,11Z,13E)-2OH(5S,15S)); PA(20:4(5Z,8Z,11Z,14Z)/20:4(6E,8Z,11Z,14Z)+=O(5)); PA(20:4(5Z,8Z,11Z,14Z)/20:4(6E,8Z,11Z,14Z)-OH(5S)); PA(20:4(5Z,8Z,11Z,14Z)/20:4(6Z,8E,10E,14Z)-2OH(5S,12R)); PA(20:4(5Z,8Z,11Z,14Z)/20:4(7E,9E,11Z,13E)-3OH(5S,6R,15S))